Model Exported from COBRA Toolbox (LucaKristinas/msc-thesis-metabolism-to-ecology): Alanine Aspartate Metabolism
Organism: an organism or community that the file does not name
7 reactions and 11 genes.

- ATP + L-Alanine + tRNA(Ala) -> L-Alanyl-tRNA(Ala) + AMP + Diphosphate in the cytosol. alanyl-tRNA synthetase (EC 6.1.1.7), encoded by G_I3242_03820.
- L-Alanine + 2-Oxoglutarate <-> L-Glutamate + Pyruvate in the cytosol. L-alanine transaminase (EC 2.6.1.2), encoded by G_I3242_05760 or G_I3242_04280.
- L-Aspartate + 2-Oxoglutarate <-> L-Glutamate + Oxaloacetate in the cytosol. aspartate transaminase (EC 2.6.1.1), encoded by G_I3242_04280 or G_I3242_09120 or G_I3242_00060.
- L-Alanine <-> D-Alanine in the cytosol. alanine racemase (EC 5.1.1.1), encoded by G_I3242_02395.
- ATP + L-Glutamine + L-aspartyl-tRNA(Asn) + H2O -> ADP + L-Asparaginyl-tRNA(Asn) + L-Aspartate + H+ + Phosphate in the cytosol. aspartyl-tRNA(Asn) amidotransferase; aspartyl/glutamyl-tRNA amidotransferase (EC 6.3.5.6), encoded by G_I3242_01200 and G_I3242_01195 and G_I3242_01190. PMID 12381787, 012027399.
- L-Aspartate -> Fumarate + Ammonium in the cytosol. L-aspartase (EC 4.3.1.1), encoded by G_I3242_01425.
- ATP + L-Aspartate + tRNA(Asn) -> L-aspartyl-tRNA(Asn) + AMP + Diphosphate in the cytosol. aspartate-tRNA(Asn) ligase; nondiscriminating aspartyl-tRNA synthetase (Asn) (EC 6.1.1.23), encoded by G_I3242_07480. PMID 12381787, 012027399.